One subsystem of filtered-Reactions.tbl (DriesClose/Validation-PaRMMoSaHN), a genome-scale metabolic model of an organism or community that the file does not name: 25 reactions and 2 genes.

- H2O + NADP + 2,5-Dioxopentanoate <=> 2 H+ + 2-Oxoglutarate + NADPH in the cytosol. 2,5-dioxopentanoate:NADP+ 5-oxidoreductase (EC 1.2.1.3, 1.1.1.70), encoded by KMAKEL_18435 or KMAKEL_18440. KEGG R00264; MetaNetX MNXR106443.
- H2O + NAD + Acetaldehyde => 2 H+ + NADH + Acetate in the cytosol. Acetaldehyde:NAD+ oxidoreductase (EC 1.2.1.3, 1.1.1.70), encoded by KMAKEL_18435 or KMAKEL_18440. KEGG R00710; MetaNetX MNXR95749.
- 2 H+ + NADH + beta-Alanine <=> H2O + NAD + 3-Aminopropanal in the cytosol. 3-aminopropanal:NAD+ oxidoreductase (EC 1.2.1.3, 1.1.1.70), encoded by KMAKEL_18435 or KMAKEL_18440. KEGG R00904; MetaNetX MNXR95748.
- H2O + NAD + D-Glyceraldehyde => 2 H+ + NADH + Glycerate in the cytosol. D-Glyceraldehyde:NAD+ oxidoreductase (EC 1.2.1.3, 1.1.1.70), encoded by KMAKEL_18435 or KMAKEL_18440. KEGG R01752; MetaNetX MNXR100310.
- H2O + NADP + 4-Aminobutanal => 2 H+ + NADPH + GABA in the cytosol. 4-Aminobutyraldehyde:NAD+ oxidoreductase (EC 1.2.1.3, 1.1.1.70), encoded by KMAKEL_18435 or KMAKEL_18440. KEGG R01986; MetaNetX MNXR94991.
- H2O + NAD + 4-Aminobutanal => 2 H+ + NADH + GABA in the cytosol. 4-aminobutanal:NAD+ 1-oxidoreductase (EC 1.2.1.3, 1.1.1.70), encoded by KMAKEL_18435 or KMAKEL_18440. KEGG R02549; MetaNetX MNXR95191.
- H2O + NAD + Indoleacetaldehyde <=> 2 H+ + NADH + Indoleacetate in the cytosol. Indole-3-acetaldehyde:NAD+ oxidoreductase (EC 1.2.1.3, 1.1.1.70), encoded by KMAKEL_18435 or KMAKEL_18440. KEGG R02678; MetaNetX MNXR95744.
- H2O + NAD + 2-Propyn-1-al <=> 2 H+ + NADH + Propynoate in the cytosol. 2-Propyn-1-al:NAD+ oxidoreductase (EC 1.2.1.3, 1.1.1.70), encoded by KMAKEL_18435 or KMAKEL_18440. KEGG R02940; MetaNetX MNXR107839.
- 2 H2O + NAD + Glucurone => 3 H+ + NADH + D-Glucarate in the cytosol. D-Glucuronolactone:NAD+ oxidoreductase (EC 1.2.1.3, 1.1.1.70), encoded by KMAKEL_18435 or KMAKEL_18440. KEGG R02957; MetaNetX MNXR95753.
- H2O + NAD + 4-Trimethylammoniobutanal <=> 2 H+ + NADH + gamma-butyrobetaine in the cytosol. 4-Trimethylammoniobutanal:NAD+ 1-oxidoreductase (EC 1.2.1.3, 1.1.1.70), encoded by KMAKEL_18435 or KMAKEL_18440. KEGG R03283; MetaNetX MNXR108074.
- H2O + NAD + Protocatechuatealdehyde <=> 2 H+ + NADH + Homoprotocatechuate in the cytosol. 3,4-Dihydroxyphenylacetaldehyde:NAD+ oxidoreductase (EC 1.2.1.3, 1.1.1.70), encoded by KMAKEL_18435 or KMAKEL_18440. KEGG R03300; MetaNetX MNXR94831.
- H2O + NAD + 3-Oxo-2-methylpropanoate <=> 2 H+ + NADH + Methylmalonate in the cytosol. (S)-Methylmalonate semialdehyde:NAD+ oxidoreductase (EC 1.2.1.3, 1.1.1.70), encoded by KMAKEL_18435 or KMAKEL_18440.
- H2O + NAD + Imidazole acetaldehyde <=> 2 H+ + NADH + 4-Imidazoleacetate in the cytosol. Imidazole acetaldehyde:NAD+ oxidoreductase (EC 1.2.1.3, 1.1.1.70), encoded by KMAKEL_18435 or KMAKEL_18440. KEGG R04065; MetaNetX MNXR95745.
- H2O + NAD + 3alpha,7alpha-Dihydroxy-5beta-cholestan-26-al <=> 2 H+ + NADH + 3alpha,7alpha-Dihydroxy-5beta-cholestanate in the cytosol. 3alpha,7alpha-Dihydroxy-5beta-cholestan-26-al:NAD+ oxidoreductase (EC 1.2.1.3, 1.1.1.70), encoded by KMAKEL_18435 or KMAKEL_18440. KEGG R04506; MetaNetX MNXR108934.
- H2O + NAD + 3,4-Dihydroxymandelaldehyde <=> 2 H+ + NADH + Dihydroxymandelic acid in the cytosol. 3,4-Dihydroxymandelaldehyde:NAD+ oxidoreductase (EC 1.2.1.3, 1.1.1.70), encoded by KMAKEL_18435 or KMAKEL_18440. KEGG R04882; MetaNetX MNXR109188.
- H2O + NAD + 3-Methoxy-4-hydroxyphenylglycolaldehyde <=> 2 H+ + NADH + Vanillylmandelic acid in the cytosol. 3-Methoxy-4-hydroxyphenylglycolaldehyde:NAD+ oxidoreductase (EC 1.2.1.3, 1.1.1.70), encoded by KMAKEL_18435 or KMAKEL_18440. KEGG R04891; MetaNetX MNXR109196.
- H2O + NAD + 5-Hydroxyindoleacetaldehyde <=> 2 H+ + NADH + 5-Hydroxyindoleacetate in the cytosol. 5-Hydroxyindoleacetaldehyde:NAD+ oxidoreductase (EC 1.2.1.3, 1.1.1.70), encoded by KMAKEL_18435 or KMAKEL_18440. KEGG R04903; MetaNetX MNXR109205.
- H2O + NAD + N4-Acetylaminobutanal <=> 2 H+ + NADH + 4-Acetamidobutanoate in the cytosol. N4-Acetylaminobutanal:NAD+ oxidoreductase (EC 1.2.1.3, 1.1.1.70), encoded by KMAKEL_18435 or KMAKEL_18440. KEGG R05050; MetaNetX MNXR101805.
- H2O + NAD + 2-Chloroethanal <=> 2 H+ + NADH + Chloroacetic acid in the cytosol. Chloroacetaldehyde:NAD+ oxidoreductase (EC 1.2.1.3, 1.1.1.70), encoded by KMAKEL_18435 or KMAKEL_18440. KEGG R05286; MetaNetX MNXR109457.
- H2O + NAD + Perillaldehyde <=> 2 H+ + NADH + Perillic acid in the cytosol. Aldehyde:NAD+ oxidoreductase (EC 1.2.1.3, 1.1.1.70), encoded by KMAKEL_18435 or KMAKEL_18440. KEGG R06366; MetaNetX MNXR110183.
- H2O + NAD + octanal <=> 2 H+ + NADH + octanoate in the cytosol. 1-octanal dehydrogenase (NAD+) (EC 1.2.1.3, 1.1.1.70), encoded by KMAKEL_18435 or KMAKEL_18440. MetaNetX MNXR95760.
- H2O + NAD + 1-Octanal <=> 2 H+ + NADH + octanoate in the cytosol. fatty aldehyde dehydrogenase (EC 1.2.1.3, 1.1.1.70), encoded by KMAKEL_18435 or KMAKEL_18440.
- H2O + NADP + Acetaldehyde => 2 H+ + NADPH + Acetate in the cytosol. aldehyde dehydrogenase, putative / antiquitin, putative (EC 1.2.1.3, 1.1.1.70), encoded by KMAKEL_18435 or KMAKEL_18440.
- H2O + NAD + 3-Butyn-1-al <=> 2 H+ + NADH + 3-Butynoate in the cytosol. 3-Butyn-1-al:NAD+ oxidoreductase (EC 1.2.1.3, 1.1.1.70), encoded by KMAKEL_18435 or KMAKEL_18440.
- H2O + NAD + 2-Oxopropanal => Pyruvate + 2 H+ + NADH in the cytosol. ALDEHYDE DEHYDROGENASE (EC 1.2.1.3, 1.1.1.70), encoded by KMAKEL_18435 or KMAKEL_18440.

Subsystem: dopamine degradation